Pathway: Sulfur cycle - Brucella canis RM6/66
KEGG pathway bcar01320
Organism: Brucella canis RM6/66 (Prokaryotes > Bacteria > Alphaproteobacteria > Brucella)
Genes are placed on KEGG's reference pathway by orthology. The organism may not use every step.
Class: Pathway map

Assimilatory sulfate reduction, sulfate => H2S (module M00176, complete in this genome)
(1) Sulfate => Adenylyl sulfate. ATP + Sulfate <=> Diphosphate + Adenylyl sulfate (R00529, EC 2.7.7.4). Catalysed by bifunctional enzyme CysN/CysC: cysC (DK60_294); sulfate adenylyltransferase subunit 2: cysD (DK60_293).
(2) Adenylyl sulfate => 3'-Phosphoadenylyl sulfate. ATP + Adenylyl sulfate <=> ADP + 3'-Phosphoadenylyl sulfate (R00509, EC 2.7.1.25). Catalysed by bifunctional enzyme CysN/CysC: cysC.
(3) 3'-Phosphoadenylyl sulfate => Sulfite. Thioredoxin + 3'-Phosphoadenylyl sulfate <=> Thioredoxin disulfide + Sulfite + Adenosine 3',5'-bisphosphate (R02021, EC 1.8.4.8). Catalysed by phosphoadenosine phosphosulfate reductase: cysH (DK60_284).
(4) Sulfite => Hydrogen sulfide. Hydrogen sulfide + 3 NADP+ + 3 H2O <=> Sulfite + 3 NADPH + 3 H+ (R00858, EC 1.8.1.2). Catalysed by sulfite reductase (NADPH) flavoprotein alpha-component: DK60_3109; sulfite reductase (NADPH) hemoprotein beta-component: DK60_283.

Further reactions
  Thiosulfate => Tetrathionate. 2 Thiosulfate + 2 Ferricytochrome c <=> Tetrathionate + 2 Ferrocytochrome c (R00029, EC 1.8.2.2). Catalysed by thiosulfate dehydrogenase: DK60_2079.
  Hydrogen sulfide => L-Cysteine. O-Acetyl-L-serine + Hydrogen sulfide <=> L-Cysteine + Acetate (R00897, EC 2.5.1.47). Catalysed by cysteine synthase: DK60_1105, cysK (DK60_1945).

Modules complete in this genome
  Cysteine biosynthesis, serine => cysteine (M00021)
  Assimilatory sulfate reduction, sulfate => H2S (M00176)
